NAD metabolism in Clostridioides difficile 6503
Subsystem of AGORA2 Clostridioides difficile 6503, a genome-scale metabolic model of Clostridioides difficile 6503, version 2.01. It holds 20 reactions and 24 genes.

- L-aspartate + H2O + O2 -> Hydrogen peroxide + Ammonium + Oxaloacetate in the cytosol. L-aspartate oxidase (EC 1.4.3.16), encoded by WP_021403268.1 or CDF6503_RS0108520. MetaNetX MNXR81763.
- L-aspartate + O2 -> Hydrogen peroxide + H+ + Iminoaspartate in the cytosol. L-aspartate oxidase (EC 1.4.3.16), encoded by 691160.5.1757.peg. MetaNetX MNXR81767.
- Dihydroxyacetone phosphate + Iminoaspartate -> 2 H2O + phosphate + quinolinate(2-) in the cytosol. quinolinate synthase (EC 4.1.99.-), encoded by 691160.5.1756.peg. MetaNetX MNXR84092.
- 2 H+ + 5-Phospho-alpha-D-ribose 1-diphosphate + quinolinate(2-) -> CO2 + Nicotinate D-ribonucleotide + Diphosphate in the cytosol. Nicotinate-Nucleotide Diphosphorylase (Carboxylating) (EC 2.4.2.19), encoded by 691160.5.1758.peg. Rhea 12736; KEGG R03348; MetaNetX MNXR101980.
- ATP + H+ + Nicotinate D-ribonucleotide -> Deamino-NAD+ + Diphosphate in the cytosol. Nicotinate-Nucleotide Adenylyltransferase (EC 2.7.7.1, 2.7.7.18), encoded by 691160.5.1951.peg. Rhea 22863; KEGG R03005; MetaNetX MNXR101978.
- ATP + Deamino-NAD+ + Ammonium -> AMP + H+ + NAD+ + Diphosphate in the cytosol. NAD synthase (nh3) (EC 6.3.1.5, 6.3.5.1), encoded by 691160.5.917.peg. Rhea 21191; KEGG R00189; MetaNetX MNXR101897.
- ATP + Deamino-NAD+ + L-glutamine + H2O -> AMP + L-glutamate + H+ + NAD+ + Diphosphate in the cytosol. NAD Synthase (Glutamine-Hydrolysing) (EC 6.3.5.1), encoded by WP_038810650.1. Rhea 24387; KEGG R00257; MetaNetX MNXR97678.
- 5,6-Dimethylbenzimidazole + Nicotinate D-ribonucleotide -> N1-(5-Phospho-alpha-D-ribosyl)-5,6-dimethylbenzimidazole + H+ + Nicotinate in the cytosol. Nicotinate-nucleotide dimethylbenzimidazole phosphoribosyltransferase (EC 2.4.2.21), encoded by WP_038810273.1 or CDF6503_RS0103540. MetaNetX MNXR3837.
- H+ + Nicotinate + 5-Phospho-alpha-D-ribose 1-diphosphate -> Nicotinate D-ribonucleotide + Diphosphate in the cytosol. NAPRTase (EC 2.4.2.11), encoded by KNZ77_RS17825 [WP_003427657.1] or CDF6503_RS0101490. MetaNetX MNXR101910.
- H2O + Nicotinate D-ribonucleotide -> Nicotinate D-ribonucleoside + phosphate in the cytosol. Nicotinate D-Ribonucleotide Phosphohydrolase (EC 3.1.3.-, 3.1.3.5), encoded by CDF6503_RS0109395. Rhea 30938; KEGG R03346; MetaNetX MNXR102027.
- H+ + Nicotinate + alpha-D-Ribose 1-phosphate <-> Nicotinate D-ribonucleoside + phosphate in the cytosol. nucleotide phosphatase (EC 2.4.2.1), encoded by CDF6503_RS0105310 or WP_003428372.1. MetaNetX MNXR3856.
- H2O + NMN <-> Ammonium + Nicotinate D-ribonucleotide in the cytosol. Nicotinamide-D-Ribonucleotide Amidohydrolase (EC 3.5.1.42), encoded by CDF6503_RS0113815. MetaNetX MNXR83456.
- 1-methylnicotinamide + H2O + O2 -> N1-Methyl-4-Pyridone-5-Carboxamide + Hydrogen peroxide + H+ in the cytosol. Aldehyde:Oxygen Oxidoreductase (EC 1.2.3.1), encoded by WP_038810744.1 or WP_038810747.1 or WP_038811509.1. KEGG R04085.
- 1-methylnicotinamide + H2O + O2 -> N1-Methyl-2-Pyridone-5-Carboxamide + Hydrogen peroxide + H+ in the cytosol. Aldehyde:Oxygen Oxidoreductase (EC 1.2.3.1), encoded by WP_038810747.1 or WP_038810744.1 or WP_038811509.1. KEGG R08408.
- ATP + NAD+ -> ADP + H+ + NADP+ in the cytosol. NAD Kinase (EC 2.7.1.23), encoded by CDF6503_RS0114630. Rhea 18632; KEGG R00104; MetaNetX MNXR101882.
- dTTP + NAD+ -> dTDP + H+ + NADP+ in the cytosol. NAD kinase (dTTP) (EC 2.7.1.23), encoded by CDF6503_RS0114630. MetaNetX MNXR94325.
- ATP + H+ + NMN -> NAD+ + Diphosphate in the cytosol. nicotinamide-nucleotide adenylyltransferase (EC 2.7.7.1, 2.7.7.18), encoded by KNZ77_RS13740 [WP_003426511.1] or CDF6503_RS0109450. Rhea 21363; KEGG R00137; MetaNetX MNXR95841.
- ADP + H+ + NMN -> ATP + N-Ribosylnicotinamide in the cytosol. NMN phosphatase (EC 3.1.3.2), encoded by CDF6503_RS0105805. MetaNetX MNXR4644.
- phosphate + N-Ribosylnicotinamide <-> H+ + Nicotinamide + alpha-D-Ribose 1-phosphate in the cytosol. Purine-Nucleoside Phosphorylase (EC 2.4.2.-, 2.4.2.1), encoded by CDF6503_RS0105310 or WP_003428372.1. KEGG R02294; MetaNetX MNXR103048.
- H2O + Nicotinamide -> Nicotinate + Ammonium in the cytosol. nicotinamidase (EC 3.5.1.19), encoded by CDF6503_RS0114045. MetaNetX MNXR83458.